Pyrimidine catabolism in an organism or community that the file does not name
Subsystem of SRR9206322.asm1 (Gibbons-Lab/2021_microbiome_course_data), a genome-scale metabolic model of an organism or community that the file does not name. It holds 3 reactions and 3 genes.
The model file names no subsystems; reactions are grouped by the subsystem or pathway that their identifiers have in BiGG, VMH, KEGG or MetaCyc, so a group may be only a fragment of its pathway.

reaction | equation | compartment | EC | gene rule | PMID
Dihydropyrimidinase (dihydrothymine) | 5,6-Dihydrothymine + H2O → 3-Ureidoisobutyrate + H+ | cytosol | 3.5.2.2 | k141_60_45 | -
Dihydrouracil dehydrogenase (NADP) | 5,6-dihydrouracil + Nicotinamide adenine dinucleotide phosphate ⇌ H+ + Nicotinamide adenine dinucleotide phosphate - reduced + Uracil | cytosol | 1.3.1.2 | k141_32_79 or (k141_14_144 and k141_32_79) | -
Dihydrothymin dehydrogenase (NADP) | 5,6-Dihydrothymine + Nicotinamide adenine dinucleotide phosphate ⇌ H+ + Nicotinamide adenine dinucleotide phosphate - reduced + Thymine | cytosol | 1.3.1.2 | k141_32_79 or (k141_14_144 and k141_32_79) | -

Genes: k141_60_45, k141_32_79, k141_14_144